One subsystem of iMS837_ALA_acetate (SBGlab/GEM-Synechococcus-elongatus-PCC-7942-iMS837), a genome-scale metabolic model of Synechococcus elongatus PCC 7942 = FACHB-805: 10 reactions and 9 genes.
The model file names no subsystems; reactions are grouped by the subsystem or pathway that their identifiers have in BiGG, VMH, KEGG or MetaCyc, so a group may be only a fragment of its pathway.

1. Histidinol-phosphatase, EC 3.1.3.15
   H2O + L-Histidinol phosphate => Orthophosphate + L-Histidinol  (cytosol)

2. Histidinol dehydrogenase step (Histidinal forming)
   NAD+ + L-Histidinol => NADH + H+ + L-histidinal  (cytosol)
   Genes: Synpcc7942_1519

3. Histidinol dehydrogenase (histidine forming)
   H2O + L-histidinal + NAD+ => L-Histidine + NADH + 2 H+  (cytosol)
   Genes: Synpcc7942_1519

4. Phosphoribosylpyrophosphate synthetase, EC 2.7.6.1
   ATP + D-Ribose 5-phosphate <=> H+ + AMP + 5-Phospho-alpha-D-ribose 1-diphosphate  (cytosol)
   Genes: Synpcc7942_2113

5. ATP phosphoribosyltransferase, EC 2.4.2.17
   ATP + 5-Phospho-alpha-D-ribose 1-diphosphate => Diphosphate + 1-(5-Phospho-D-ribosyl)-ATP  (cytosol)
   Genes: Synpcc7942_0783 and Synpcc7942_0813

6. Phosphoribosyl-ATP pyrophosphatase, EC 3.6.1.31
   H2O + 1-(5-Phospho-D-ribosyl)-ATP => Phosphoribosyl-AMP + H+ + Diphosphate  (cytosol)
   Genes: Synpcc7942_1995

7. Phosphoribosyl-AMP cyclohydrolase, EC 3.5.4.19
   Phosphoribosyl-AMP + H2O => 5-(5-Phospho-D-ribosylaminoformimino)-1-(5-phosphoribosyl)-imidazole-4-carboxamide  (cytosol)
   Genes: Synpcc7942_1995

8. 1-(5-phosphoribosyl)-5-[(5-phosphoribosylamino)methylideneamino)imidazole-4-carboxamide isomerase, EC 5.3.1.16
   5-(5-Phospho-D-ribosylaminoformimino)-1-(5-phosphoribosyl)-imidazole-4-carboxamide => N-(5'-Phospho-D-1'-ribulosylformimino)-5-amino-1-(5''-phospho-D-ribosyl)-4-imidazolecarboxamide  (cytosol)
   Genes: Synpcc7942_1829

9. Imidazole-glycerol-3-phosphate synthase, EC 2.4.2.-, 4.1.3.-, 4.3.2.
   N-(5'-Phospho-D-1'-ribulosylformimino)-5-amino-1-(5''-phospho-D-ribosyl)-4-imidazolecarboxamide + L-Glutamine => D-erythro-1-(Imidazol-4-yl)glycerol 3-phosphate + H+ + L-Glutamate + 1-(5'-Phosphoribosyl)-5-amino-4-imidazolecarboxamide  (cytosol)
   Genes: Synpcc7942_2087 and Synpcc7942_1481

10. Imidazoleglycerol-phosphate dehydratase, EC 4.2.1.19
   D-erythro-1-(Imidazol-4-yl)glycerol 3-phosphate => H2O + 3-(Imidazol-4-yl)-2-oxopropyl phosphate  (cytosol)
   Genes: Synpcc7942_0125

Subsystem: Histidine metabolism